The Consensus Genome-Scale Metabolic Model of Yeast (hongzhonglu/digital_cell_course): genome-scale metabolic model of Saccharomyces cerevisiae S288C
File BY4741_Unstressed_1784042189_BY74.xml in the GitHub repository hongzhonglu/digital_cell_course.

The model has 2942 reactions, 2441 metabolites and 822 genes. Metabolites by compartment: cytoplasm 762, mitochondrion 280, extracellular 278, endoplasmic reticulum membrane 233, lipid particle 145, mitochondrial membrane 144, endoplasmic reticulum 111, cell envelope 110, nucleus 75, Golgi membrane 71, vacuolar membrane 70, peroxisome 66, Golgi 58, vacuole 38.

Subsystems (reactions, genes):
- Exchange reaction: 273, 0
- Transport [c, e]: 208, 84
- SLIME reaction: 188, 0
- Glycerophospholipid metabolism: 177, 21
- Sphingoglycolipid metabolism: 170, 6
- Glycerolipid metabolism: 119, 23
- Transport [c, m]: 105, 21
- Inositol phosphate metabolism: 96, 12
- Sphingolipid metabolism: 86, 14
- Transport [erm, lp]: 78, 0
- Purine metabolism: 74, 42
- Transport [c, erm]: 72, 3
- Transport [ce, erm]: 52, 1
- Pyrimidine metabolism: 51, 25
- Transport [c, n]: 49, 0
- Transport [er, g]: 41, 1
- Transport [erm, gm]: 41, 3
- Transport [erm, vm]: 40, 0
- Transport [c, lp]: 34, 0
- Fatty acid ester pathway: 34, 26
- Fatty acid biosynthesis: 33, 13
- Steroid biosynthesis: 32, 17
- Transport [c, v]: 32, 10
- Transport [c, p]: 32, 4
- Transport [erm, mm]: 30, 0
- Terpenoid backbone biosynthesis: 29, 12
- Transport [c, ce]: 29, 3
- tRNA metabolism: 27, 27
- Transport [c, er]: 27, 3
- Fatty acid degradation: 26, 4
- Biosynthesis of unsaturated fatty acids: 26, 7
- Glycine, serine and threonine metabolism: 25, 21
- Glycolysis / gluconeogenesis: 24, 42
- Cysteine and methionine metabolism: 23, 27
- Arginine and proline metabolism: 22, 12
- Valine, leucine and isoleucine metabolism: 21, 11
- Phenylalanine, tyrosine and tryptophan biosynthesis: 21, 14
- Pyruvate metabolism: 19, 25
- Complex alcohol metabolism: 19, 15
- Nicotinate and nicotinamide metabolism: 19, 19
- Citrate cycle (TCA cycle): 18, 24
- Alanine, aspartate and glutamate metabolism: 14, 16
- Pentose phosphate pathway: 14, 20
- Glutathione metabolism: 14, 21
- Transport [c, g]: 14, 2
- Transport [c, vm]: 14, 1
- Transport [c, mm]: 14, 0
- Porphyrin and chlorophyll metabolism: 13, 22
- N-glycan biosynthesis: 13, 23
- Oxidative phosphorylation: 13, 56
- Alternate carbon metabolism: 13, 6
- Riboflavin metabolism: 12, 13
- Sulfur metabolism: 12, 11
- Tryptophan metabolism: 12, 12
- Thiamine metabolism: 12, 7
- Dipeptidases: 12, 3
- Histidine metabolism: 11, 8
- One carbon pool by folate: 11, 6
- Starch and sucrose metabolism: 10, 23
- Folate biosynthesis: 10, 8
- Tyrosine metabolism: 10, 7
- Pantothenate and coa biosynthesis: 9, 10
- Vitamin b6 metabolism: 9, 4
- Growth: 9, 0
- Arginine biosynthesis: 8, 7
- Transport [erm, n]: 8, 0
- Transport [vm, gm]: 8, 0
- Transport [vm, ce]: 8, 0
- Lysine metabolism: 7, 10
- Glyoxylate and dicarboxylate metabolism: 7, 3
- Amino sugar and nucleotide sugar metabolism: 7, 7
- Fructose and mannose metabolism: 6, 7
- Phenylalanine metabolism: 6, 10
- Arachidonic acid metabolism: 6, 1
- Nitrogen metabolism: 6, 2
- Transport [c, gm]: 6, 0
- Ubiquinone and other terpenoid-quinone biosynthesis: 5, 3
- Pentose and glucuronate interconversions: 5, 1
- Galactose metabolism: 5, 2
- Transport [p, m]: 5, 0
- Butanoate metabolism: 4, 5
- Beta-alanine metabolism: 4, 3
- Glycosylphosphatidylinositol (gpi)-anchor biosynthesis: 4, 5
- C5-branched dibasic acid metabolism: 4, 3
- Transport [erm, er]: 4, 0
- Transport [m, mm]: 4, 2
- Transport[c, e]: 3, 1
- Cellular response to anaerobic conditions: 2, 1
- Superoxide metabolism: 2, 2
- Lipoic acid metabolism: 2, 1
- Ascorbate and aldarate metabolism: 2, 1
- Taurine and hypotaurine metabolism: 2, 0
- Biotin metabolism: 1, 0
- Propanoate metabolism: 1, 0
- Transport [m, v]: 1, 2
- Other: 1, 1
- Insect hormone biosynthesis: 1, 1

Biomass reaction biomass pseudoreaction: 55.3 ATP + 55.3 H2O + lipid + protein + carbohydrate + RNA + DNA + cofactor + ion => 55.3 ADP + biomass + 55.3 H+ + 55.3 phosphate